filtered-Reactions.tbl (DriesClose/Validation-PaRMMoSaHN): adenine and adenosine salvage III
Organism: an organism or community that the file does not name
20 reactions and 7 genes.

1. Adenosine aminohydrolase, EC 3.5.4.4
   H2O + H+ + Adenosine -> NH3 + Inosine  (cytosol)
   Genes: EABAIN_01655
   KEGG R01560; MetaNetX MNXR95432

2. inosine:phosphate alpha-D-ribosyltransferase, EC 2.4.2.1
   Phosphate + Inosine <-> Ribose 1-phosphate + HYXN  (cytosol)
   Genes: EABAIN_05330
   KEGG R01863; MetaNetX MNXR103347

3. IMP:diphosphate phospho-D-ribosyltransferase, EC 2.4.2.8
   PRPP + HYXN -> PPi + H+ + IMP  (cytosol)
   Genes: EABAIN_00100 or EABAIN_07840
   KEGG R01132; MetaNetX MNXR100752

4. Deoxyinosine:orthophosphate ribosyltransferase, EC 2.4.2.2, 2.4.2.4
   Phosphate + Deoxyinosine <-> HYXN + deoxyribose-1-phosphate  (cytosol)
   Genes: EABAIN_05330 or EABAIN_07435
   KEGG R02748; MetaNetX MNXR103348

5. Deoxyguanosine:orthophosphate ribosyltransferase, EC 2.4.2.2, 2.4.2.4
   Phosphate + Deoxyguanosine <-> Guanine + deoxyribose-1-phosphate  (cytosol)
   Genes: EABAIN_05330 or EABAIN_07435
   KEGG R01969; MetaNetX MNXR103346

6. GMP:diphosphate 5-phospho-alpha-D-ribosyltransferase, EC 2.4.2.7
   PRPP + Guanine -> PPi + H+ + GMP  (cytosol)
   Genes: EABAIN_00100 or EABAIN_03250 or EABAIN_06105 or EABAIN_07840
   KEGG R01229; MetaNetX MNXR100409

7. guanosine:phosphate alpha-D-ribosyltransferase, EC 2.4.2.1
   Phosphate + Guanosine <-> Ribose 1-phosphate + Guanine  (cytosol)
   Genes: EABAIN_05330
   KEGG R02147; MetaNetX MNXR103345

8. Adenosine:phosphate alpha-D-ribosyltransferase, EC 2.4.2.1
   Phosphate + Adenosine <-> Adenine + Ribose 1-phosphate  (cytosol)
   Genes: EABAIN_05330
   KEGG R01561; MetaNetX MNXR103343

9. AMP:diphosphate phospho-D-ribosyltransferase, EC 2.4.2.7
   PRPP + Adenine -> PPi + H+ + AMP  (cytosol)
   Genes: EABAIN_00100 or EABAIN_03250 or EABAIN_07840
   KEGG R00190; MetaNetX MNXR95482

10. Deoxyadenosine:orthophosphate ribosyltransferase, EC 2.4.2.1
   Phosphate + Deoxyadenosine <-> Adenine + deoxyribose-1-phosphate  (cytosol)
   Genes: EABAIN_05330
   KEGG R02557; MetaNetX MNXR103344

11. deoxyuridine:orthophosphate 2-deoxy-D-ribosyltransferase, EC 2.4.2.2, 2.4.2.4
   Phosphate + Deoxyuridine <-> Uracil + deoxyribose-1-phosphate  (cytosol)
   Genes: EABAIN_05330 or EABAIN_07435
   KEGG R02484; MetaNetX MNXR97818

12. purine-nucleoside:phosphate ribosyltransferase, EC 2.4.2.1
   Phosphate + Nebularine <-> Ribose 1-phosphate + Purine  (cytosol)
   Genes: EABAIN_05330
   KEGG R08368; MetaNetX MNXR103350

13. N-Ribosylnicotinamide:orthophosphate ribosyltransferase, EC 2.4.2.1
   Phosphate + N-Ribosylnicotinamide -> H+ + Ribose 1-phosphate + Nicotinamide  (cytosol)
   Genes: EABAIN_05330
   KEGG R02294; MetaNetX MNXR103048

14. Nicotinate D-ribonucleoside:orthophosphate ribosyltransferase, EC 2.4.2.1
   Phosphate + Nicotinate D-ribonucleoside -> H+ + Ribose 1-phosphate + Niacin  (cytosol)
   Genes: EABAIN_05330
   KEGG R02295; MetaNetX MNXR102011

15. Xanthosine:orthophosphate ribosyltransferase, EC 2.4.2.1
   Phosphate + Xanthosine -> Ribose 1-phosphate + XAN  (cytosol)
   Genes: EABAIN_05330
   KEGG R02297; MetaNetX MNXR103349

16. XMP:pyrophosphate phosphoribosyltransferase, EC 2.4.2.22
   PRPP + XAN -> PPi + H+ + XMP  (cytosol)
   Genes: EABAIN_00100 or EABAIN_06105 or EABAIN_07840
   KEGG R02142; MetaNetX MNXR105243

17. Deoxyadenosine aminohydrolase, EC 3.5.4.4
   H2O + H+ + Deoxyadenosine -> NH3 + Deoxyinosine  (cytosol)
   Genes: EABAIN_01655
   KEGG R02556; MetaNetX MNXR97076

18. 6-thioinosine 5'-monophosphate:diphosphate phospho-D-ribosyltransferase, EC 2.4.2.8
   PRPP + Mercaptopurine <-> PPi + 6-Thioinosine 5'-monophosphate  (cytosol)
   Genes: EABAIN_00100 or EABAIN_07840
   KEGG R08237; MetaNetX MNXR95099

19. 6-methylthiopurine 5'-monophosphate ribonucleotide:diphosphate phospho-D-ribosyltransferase, EC 2.4.2.8
   PRPP + 6-Methylmercaptopurine -> PPi + 6-Methylthioinosine-5'-monophosphate  (cytosol)
   Genes: EABAIN_00100 or EABAIN_07840
   KEGG R08238; MetaNetX MNXR111796

20. 6-thioguanosine monophosphate:diphosphate phospho-D-ribosyltransferase, EC 2.4.2.8
   PRPP + Thioguanine <-> PPi + 6-Thioguanosine monophosphate  (cytosol)
   Genes: EABAIN_00100 or EABAIN_07840
   KEGG R08245; MetaNetX MNXR104799